A KEGG organism pathway
Organism: Pseudonocardia autotrophica (Prokaryotes > Bacteria > Actinomycetota > Pseudonocardia) (part 2 of 3)
Genes are placed on KEGG's reference pathway by orthology. The organism may not use every step.

## Reaction sequence 18 (genes listed for only part of it)
(4) 3-Dehydroshikimate <=> Shikimate. Reaction R02413. No gene is listed for this step.
(5) Shikimate <=> Shikimate 3-phosphate. ATP + Shikimate <=> ADP + Shikimate 3-phosphate (R02412, EC 2.7.1.71). Catalysed by shikimate kinase: Pdca_31250.
(6) Shikimate 3-phosphate <=> 5-O-(1-Carboxyvinyl)-3-phosphoshikimate. Phosphoenolpyruvate + Shikimate 3-phosphate <=> Orthophosphate + 5-O-(1-Carboxyvinyl)-3-phosphoshikimate (R03460, EC 2.5.1.19). Catalysed by 3-phosphoshikimate 1-carboxyvinyltransferase: aroA (Pdca_56060).
(7) 5-O-(1-Carboxyvinyl)-3-phosphoshikimate <=> Chorismate. 5-O-(1-Carboxyvinyl)-3-phosphoshikimate <=> Chorismate + Orthophosphate (R01714, EC 4.2.3.5). Catalysed by chorismate synthase: aroC (Pdca_31240).

## Reaction sequence 19
(1) Chorismate <=> Anthranilate. Chorismate + Ammonia <=> Anthranilate + Pyruvate + H2O (R00985, EC 4.1.3.27). Catalysed by anthranilate synthase component I: trpE (Pdca_42390). Alternatively: Chorismate + L-Glutamine <=> Anthranilate + Pyruvate + L-Glutamate (R00986, EC 4.1.3.27). Catalysed by anthranilate synthase component I: trpE.
(2) Anthranilate <=> N-(5-Phospho-D-ribosyl)anthranilate. N-(5-Phospho-D-ribosyl)anthranilate + Diphosphate <=> Anthranilate + 5-Phospho-alpha-D-ribose 1-diphosphate (R01073, EC 2.4.2.18). Catalysed by anthranilate phosphoribosyltransferase: trpD (Pdca_43470).
(3) N-(5-Phospho-D-ribosyl)anthranilate <=> 1-(2-Carboxyphenylamino)-1-deoxy-D-ribulose 5-phosphate (R03509, EC 5.3.1.24). Catalysed by phosphoribosylanthranilate isomerase: Pdca_48950; phosphoribosyl isomerase A: priA_2.
(4) 1-(2-Carboxyphenylamino)-1-deoxy-D-ribulose 5-phosphate <=> Indoleglycerol phosphate. 1-(2-Carboxyphenylamino)-1-deoxy-D-ribulose 5-phosphate <=> Indoleglycerol phosphate + CO2 + H2O (R03508, EC 4.1.1.48). Catalysed by indole-3-glycerol phosphate synthase: trpC (Pdca_42370).
(5) Indoleglycerol phosphate <=> L-Tryptophan. L-Serine + Indoleglycerol phosphate <=> L-Tryptophan + D-Glyceraldehyde 3-phosphate + H2O (R02722, EC 4.2.1.20). Catalysed by tryptophan synthase alpha chain: trpA (Pdca_03030); tryptophan synthase beta chain: trpB (Pdca_03020); tryptophan synthase beta chain: trpB2 (Pdca_31790).

## Reaction sequence 20 (genes listed for only part of it)
(1) D-Glucose 1-phosphate <=> ADP-glucose. ATP + D-Glucose 1-phosphate <=> Diphosphate + ADP-glucose (R00948, EC 2.7.7.27). Catalysed by glucose-1-phosphate adenylyltransferase: glgC (Pdca_11400).
(2) ADP-glucose <=> Amylose. Reaction R02421. No gene is listed for this step.
(3) Amylose <=> Starch (R02110, EC 2.4.1.18). Catalysed by 1,4-alpha-glucan branching enzyme: Pdca_54320; 1,4-alpha-glucan branching enzyme: Pdca_54070.
(4) Starch <=> Maltodextrin. Starch + n H2O <=> (n+1) Maltodextrin (R11261, EC 3.2.1.68). Catalysed by isoamylase: glgX_1 (Pdca_41930), glgX_2 (Pdca_54190).
(5) Maltodextrin <=> 1-alpha-D-[(1->4)-alpha-D-Glucosyl](n-1)-alpha-D-glucopyranoside (R01824, EC 5.4.99.15). Catalysed by (1->4)-alpha-D-glucan 1-alpha-D-glucosylmutase: treY (Pdca_41940).
(6) 1-alpha-D-[(1->4)-alpha-D-Glucosyl](n-1)-alpha-D-glucopyranoside <=> alpha,alpha-Trehalose. 1-alpha-D-[(1->4)-alpha-D-Glucosyl](n-1)-alpha-D-glucopyranoside + H2O <=> alpha,alpha-Trehalose + Maltodextrin (R11256, EC 3.2.1.141). Catalysed by maltooligosyltrehalose trehalohydrolase: Pdca_41960.

## Reaction sequence 21
(1) Chorismate <=> Prephenate (R01715, EC 5.4.99.5). Catalysed by chorismate mutase: Pdca_13580, Pdca_57510; chorismate mutase: Pdca_40460.
(2) Prephenate <=> Phenylpyruvate. Prephenate <=> Phenylpyruvate + H2O + CO2 (R01373, EC 4.2.1.51). Catalysed by prephenate dehydratase: pheA (Pdca_01140).
(3) Phenylpyruvate <=> L-Phenylalanine. L-Phenylalanine + 2-Oxoglutarate <=> Phenylpyruvate + L-Glutamate (R00694, EC 2.6.1.9). Catalysed by histidinol-phosphate aminotransferase: hisC_1, hisC_2, hisC_3.

## Reaction sequence 22 (genes listed for only part of it)
(1) L-Glutamate + L-Cysteine => gamma-L-Glutamyl-L-cysteine. ATP + L-Glutamate + L-Cysteine <=> ADP + Orthophosphate + gamma-L-Glutamyl-L-cysteine (R00894, EC 6.3.2.2). Catalysed by glutamate---cysteine ligase: Pdca_32220.
(2) New starting compound: L-Histidine => Hercynine. L-Histidine + 3 S-Adenosyl-L-methionine + H+ <=> Hercynine + 3 S-Adenosyl-L-homocysteine (R01169, EC 2.1.1.44). Catalysed by L-histidine Nalpha-methyltransferase: Pdca_32250, Pdca_32260.
(3) gamma-L-Glutamyl-L-cysteine + Hercynine => gamma-L-Glutamyl-S-(hercyn-2-yl)-L-cysteine S-oxide. Hercynine + gamma-L-Glutamyl-L-cysteine + Oxygen <=> gamma-L-Glutamyl-S-(hercyn-2-yl)-L-cysteine S-oxide + H2O (R11013, EC 1.14.99.50). Catalysed by gamma-glutamyl hercynylcysteine S-oxide synthase: egtB (Pdca_32230).
(4) gamma-L-Glutamyl-S-(hercyn-2-yl)-L-cysteine S-oxide => S-(Hercyn-2-yl)-L-cysteine S-oxide. gamma-L-Glutamyl-S-(hercyn-2-yl)-L-cysteine S-oxide + H2O <=> S-(Hercyn-2-yl)-L-cysteine S-oxide + L-Glutamate (R11021, EC 3.5.1.118). Catalysed by gamma-glutamyl hercynylcysteine S-oxide hydrolase: egtC (Pdca_32240).
(5) S-(Hercyn-2-yl)-L-cysteine S-oxide => Ergothioneine. Reaction R11023. No gene is listed for this step.

## Reaction sequence 23 (genes listed for only part of it)
(1) Lycopene <=> gamma-Carotene (R05341, EC 5.5.1.19). Catalysed by lycopene beta-cyclase: Pdca_32160.
(2) gamma-Carotene <=> beta-Carotene (R03824, EC 5.5.1.19). Catalysed by lycopene beta-cyclase: Pdca_32160.
(3) beta-Carotene <=> beta-Cryptoxanthin. Reaction R07558. No gene is listed for this step.
(4) beta-Cryptoxanthin <=> Zeaxanthin. Reaction R07559. No gene is listed for this step.

## Further reactions
7,9,12-Octaketide intermediate 3 <=> Octaketide bicyclic intermediate. 7,9,12-Octaketide intermediate 3 <=> Octaketide bicyclic intermediate + H2O (R09305, EC 4.-.-.-). Catalysed by cyclase: Pdca_03850.
OPC8-CoA <=> trans-2-Enoyl-OPC8-CoA. OPC8-CoA + FAD <=> trans-2-Enoyl-OPC8-CoA + FADH2 (R07888, EC 1.3.3.6). Catalysed by acyl-CoA oxidase: Pdca_64430.
3-Oxo-OPC8-CoA <=> OPC6-CoA. OPC6-CoA + Acetyl-CoA <=> CoA + 3-Oxo-OPC8-CoA (R07891, EC 2.3.1.16). Catalysed by acetyl-CoA acyltransferase: fadA_1 (Pdca_14960), fadA_2 (Pdca_29690), Pdca_35890, Pdca_39720, fadA_3 (Pdca_65610).
OPC6-CoA <=> trans-2-Enoyl-OPC6-CoA. OPC6-CoA + FAD <=> trans-2-Enoyl-OPC6-CoA + FADH2 (R07892, EC 1.3.3.6). Catalysed by acyl-CoA oxidase: Pdca_64430.
3-Oxo-OPC6-CoA <=> OPC4-CoA. OPC4-CoA + Acetyl-CoA <=> CoA + 3-Oxo-OPC6-CoA (R07895, EC 2.3.1.16). Catalysed by acetyl-CoA acyltransferase: fadA_1, fadA_2, Pdca_35890, Pdca_39720, fadA_3.
OPC4-CoA <=> trans-2-Enoyl-OPC4-CoA. OPC4-CoA + FAD <=> trans-2-Enoyl-OPC4-CoA + FADH2 (R07896, EC 1.3.3.6). Catalysed by acyl-CoA oxidase: Pdca_64430.
3-Oxo-OPC4-CoA <=> (+)-7-Isojasmonic acid CoA. (+)-7-Isojasmonic acid CoA + Acetyl-CoA <=> CoA + 3-Oxo-OPC4-CoA (R07899, EC 2.3.1.16). Catalysed by acetyl-CoA acyltransferase: fadA_1, fadA_2, Pdca_35890, Pdca_39720, fadA_3.
Acetyl-CoA <=> Acetoacetyl-CoA. 2 Acetyl-CoA <=> CoA + Acetoacetyl-CoA (R00238, EC 2.3.1.16, 2.3.1.9). Catalysed by acetyl-CoA C-acetyltransferase: Pdca_01540, Pdca_07640, Pdca_08190, atoB_1 (Pdca_10450), Pdca_50230, atoB_2 (Pdca_53830), atoB_3 (Pdca_54430), Pdca_63890, atoB_4 (Pdca_64410); acetyl-CoA acyltransferase: fadA_1, fadA_2, Pdca_35890, Pdca_39720, fadA_3.
trans-Anhydromevalonate 5-phosphate <=> Isopentenyl phosphate. trans-Anhydromevalonate 5-phosphate <=> Isopentenyl phosphate + CO2 (R12895, EC 4.1.1.126). Catalysed by flavin prenyltransferase: ubiX (Pdca_67660).
(5S,6S)-6-Amino-5-hydroxycyclohexa-1,3-diene-1-carboxylate <=> (1R,6S)-6-Amino-5-oxocyclohex-2-ene-1-carboxylate (R09707, EC 5.3.3.17). Catalysed by trans-2,3-dihydro-3-hydroxyanthranilate isomerase: Pdca_11570.
5-Methylphenazine-1-carboxylate <=> Pyocyanine. 5-Methylphenazine-1-carboxylate + NADH + Oxygen <=> Pyocyanine + NAD+ + CO2 + H2O (R11346, EC 1.14.13.218). Catalysed by 5-methylphenazine-1-carboxylate 1-monooxygenase: Pdca_23520.
4-Hydroxy-3-polyprenylbenzoate <=> 2-Polyprenylphenol. 2-Polyprenylphenol + CO2 <=> 4-Hydroxy-3-polyprenylbenzoate (R04985, EC 4.1.1.98). Catalysed by flavin prenyltransferase: ubiX.
2-Methoxy-6-all-trans-polyprenyl-1,4-benzoquinol <=> 5-Methoxy-2-methyl-3-(all-trans-polyprenyl)benzene-1,4-diol. S-Adenosyl-L-methionine + 2-Methoxy-6-all-trans-polyprenyl-1,4-benzoquinol <=> S-Adenosyl-L-homocysteine + 5-Methoxy-2-methyl-3-(all-trans-polyprenyl)benzene-1,4-diol (R09737, EC 2.1.1.201). Catalysed by demethylmenaquinone methyltransferase / 2-methoxy-6-polyprenyl-1,4-benzoquinol methylase: menG.
D-Fructose 6-phosphate <=> D-Mannose 6-phosphate. D-Mannose 6-phosphate <=> D-Fructose 6-phosphate (R00772, EC 5.3.1.8). Catalysed by mannose-6-phosphate isomerase: Pdca_56350.
D-Mannose 6-phosphate <=> D-Mannose 1-phosphate (R01818, EC 5.4.2.8). Catalysed by phosphomannomutase: manB (Pdca_56380), Pdca_57020.
D-Mannose 1-phosphate <=> GDP-mannose. GTP + D-Mannose 1-phosphate <=> Diphosphate + GDP-mannose (R00885, EC 2.7.7.13). Catalysed by mannose-1-phosphate guanylyltransferase: Pdca_56470.
Anthranilate <=> Anthraniloyl-CoA. ATP + Anthranilate + CoA <=> AMP + Diphosphate + Anthraniloyl-CoA (R00982, EC 6.2.1.32). Catalysed by 2-aminobenzoate-CoA ligase: acs_4 (Pdca_55330).
Anthraniloyl-CoA <=> 2-Methylquinolin-4-ol. Anthraniloyl-CoA + 2 Malonyl-CoA <=> 2-Methylquinolin-4-ol + 3 CO2 + 3 CoA (R12049, EC 2.3.1.-). Catalysed by acyl carrier protein: acpP (Pdca_20600).
Indoleglycerol phosphate <=> Indole. Indoleglycerol phosphate <=> Indole + D-Glyceraldehyde 3-phosphate (R02340, EC 4.2.1.20). Catalysed by tryptophan synthase alpha chain: trpA; tryptophan synthase beta chain: trpB; tryptophan synthase beta chain: trpB2.
L-Methionine <=> S-Adenosyl-L-methionine. Orthophosphate + Diphosphate + S-Adenosyl-L-methionine <=> ATP + L-Methionine + H2O (R00177, EC 2.5.1.6). Catalysed by S-adenosylmethionine synthetase: metK_1 (Pdca_31550), metK_2 (Pdca_65150).
L-4-Hydroxyphenylglycine + L-Arginine + L-Serine <=> Nocardicin G. 5 ATP + 3 L-4-Hydroxyphenylglycine + L-Arginine + L-Serine + H2O <=> 5 AMP + 5 Diphosphate + Nocardicin G + L-4-Hydroxyphenylglycyl-L-arginine (R10880). Catalysed by MbtH protein: Pdca_23610, Pdca_55560.
L-Tryptophan <=> Tryptamine. L-Tryptophan <=> Tryptamine + CO2 (R00685, EC 4.1.1.105, 4.1.1.28). Catalysed by aromatic-L-amino-acid/L-tryptophan decarboxylase: Pdca_29360, Pdca_29860.
delta-Carotene <=> alpha-Carotene (R06962, EC 5.5.1.19). Catalysed by lycopene beta-cyclase: Pdca_32160.
Fe-coproporphyrin III <=> Heme. Fe-coproporphyrin III + 2 Hydrogen peroxide <=> Heme + 2 CO2 + 4 H2O (R11522, EC 1.3.98.5). Catalysed by hydrogen peroxide-dependent heme synthase: Pdca_41780.
L-Arogenate <=> L-Phenylalanine. L-Arogenate <=> L-Phenylalanine + H2O + CO2 (R00691, EC 4.2.1.51). Catalysed by prephenate dehydratase: pheA.
O-Acetyl-L-serine + Hydrogen sulfide <=> L-Cysteine. O-Acetyl-L-serine + Hydrogen sulfide <=> L-Cysteine + Acetate (R00897, EC 2.5.1.47). Catalysed by cysteine synthase: cysK_2 (Pdca_14590).
trans,trans-Farnesyl diphosphate <=> di-trans,poly-cis-Undecaprenyl diphosphate. trans,trans-Farnesyl diphosphate + 8 Isopentenyl diphosphate <=> di-trans,poly-cis-Undecaprenyl diphosphate + 8 Diphosphate (R06447, EC 2.5.1.31). Catalysed by undecaprenyl diphosphate synthase: uppS_2 (Pdca_46640).
Acyl-carrier protein + Malonyl-CoA <=> Malonyl-[acyl-carrier protein]. Malonyl-CoA + Acyl-carrier protein <=> CoA + Malonyl-[acyl-carrier protein] (R01626, EC 2.3.1.39). Catalysed by [acyl-carrier-protein] S-malonyltransferase: Pdca_20620.
Ultra-long-chain mono-unsaturated trans-2-enoyl-[acyl-carrier protein] <=> Ultra-long-chain mono-unsaturated acyl-[acyl-carrier protein]. Ultra-long-chain mono-unsaturated acyl-[acyl-carrier protein] + NAD+ <=> Ultra-long-chain mono-unsaturated trans-2-enoyl-[acyl-carrier protein] + NADH + H+ (R13269, EC 1.3.1.118). Catalysed by meromycolic acid enoyl-[acyl-carrier protein] reductase: Pdca_24080, Pdca_32760.
Ultra-long-chain di-unsaturated trans-2-enoyl-[acyl-carrier protein] <=> Ultra-long-chain di-unsaturated acyl-[acyl-carrier protein]. Ultra-long-chain di-unsaturated acyl-[acyl-carrier protein] + NAD+ <=> Ultra-long-chain di-unsaturated trans-2-enoyl-[acyl-carrier protein] + NADH + H+ (R13273, EC 1.3.1.118). Catalysed by meromycolic acid enoyl-[acyl-carrier protein] reductase: Pdca_24080, Pdca_32760.
3,5-Dihydroxyphenylacetyl-CoA <=> 3,5-Dihydroxyphenylglyoxylate. 3,5-Dihydroxyphenylacetyl-CoA + Oxygen <=> 3,5-Dihydroxyphenylglyoxylate + CoA (R06624, EC 1.13.11.80). Catalysed by (3,5-dihydroxyphenyl)acetyl-CoA 1,2-dioxygenase: Pdca_29330.
Acetyl-CoA <=> Malonyl-CoA. ATP + Acetyl-CoA + HCO3- <=> ADP + Orthophosphate + Malonyl-CoA (R00742, EC 6.4.1.2). Catalysed by acetyl-CoA carboxylase, biotin carboxylase subunit: Pdca_34550; acetyl-CoA carboxylase biotin carboxyl carrier protein: Pdca_34560; acetyl-CoA/propionyl-CoA/long-chain acyl-CoA carboxylase, biotin carboxylase, biotin carboxyl carrier protein: Pdca_56850.
Acetaldehyde <=> Acetate. Acetaldehyde + NAD+ + H2O <=> Acetate + NADH + H+ (R00710, EC 1.2.1.3). Catalysed by aldehyde dehydrogenase (NAD+): Pdca_05910, Pdca_20790, Pdca_29420, Pdca_37900, Pdca_38390, Pdca_39800, Pdca_47800, Pdca_50910, Pdca_50970, Pdca_52740.
Acetate <=> Acetyl-CoA. ATP + Acetate + CoA <=> AMP + Diphosphate + Acetyl-CoA (R00235, EC 6.2.1.1). Catalysed by acetyl-CoA synthetase: acs_1 (Pdca_04730), acs_2 (Pdca_39770), acs_3 (Pdca_43800), Pdca_49030, Pdca_62990, Pdca_63290.
Propanoyl-CoA + Acetyl-CoA <=> 2-Methylacetoacetyl-CoA. Propanoyl-CoA + Acetyl-CoA <=> CoA + 2-Methylacetoacetyl-CoA (R00927, EC 2.3.1.16). Catalysed by acetyl-CoA acyltransferase: fadA_1, fadA_2, Pdca_35890, Pdca_39720, fadA_3.
cis-beta-D-Glucosyl-2-hydroxycinnamate <=> cis-2-Hydroxycinnamate. cis-beta-D-Glucosyl-2-hydroxycinnamate + H2O <=> cis-2-Hydroxycinnamate + D-Glucose (R04998, EC 3.2.1.21). Catalysed by beta-glucosidase: Pdca_52570.
Acetaldehyde <=> Acetate. Acetaldehyde + NADP+ + H2O <=> Acetate + NADPH + H+ (R00711, EC 1.2.1.-). Catalysed by aldehyde dehydrogenase: Pdca_63650.
Malonyl-CoA <=> Dodecanoyl-[acyl-carrier protein]. Malonyl-CoA + Acetyl-CoA <=> Dodecanoyl-[acyl-carrier protein] (R11671). Catalysed by 3-oxoacyl-[acyl-carrier protein] reductase: Pdca_03710, Pdca_07740, Pdca_08170, fabG_2 (Pdca_08300), fabG_4 (Pdca_19350), fabG_5 (Pdca_25010), fabG_6 (Pdca_25130), Pdca_26420, Pdca_32750, Pdca_35380, Pdca_37160, Pdca_39730, Pdca_47730, Pdca_49040, Pdca_53840, fabG_12 (Pdca_64400); [acyl-carrier-protein] S-malonyltransferase: Pdca_20620.
Phosphoenolpyruvate + Glycerone <=> Pyruvate + Glycerone phosphate (R01012, EC 2.7.1.121). Catalysed by phosphoenolpyruvate---glycerone phosphotransferase subunit DhaK: Pdca_49790.
Pyruvate <=> Phosphoenolpyruvate. ATP + Pyruvate <=> ADP + Phosphoenolpyruvate (R00200, EC 2.7.1.40). Catalysed by pyruvate kinase: pyk (Pdca_42290).
Pyruvate <=> Acetyl-CoA. Pyruvate + CoA + NAD+ <=> Acetyl-CoA + CO2 + NADH + H+ (R00209, EC 1.2.1.104). Catalysed by pyruvate dehydrogenase E1 component: aceE_1 (Pdca_20660), aceE_2 (Pdca_23220); dihydrolipoyl dehydrogenase: pdhD_1, lpdA; pyruvate dehydrogenase E2 component (dihydrolipoyllysine-residue acetyltransferase): Pdca_24600.
Pyruvate <=> Acetyl-CoA. 2 Reduced ferredoxin + Acetyl-CoA + CO2 + 2 H+ <=> 2 Oxidized ferredoxin + Pyruvate + CoA (R01196, EC 1.2.7.11). Catalysed by 2-oxoglutarate/2-oxoacid ferredoxin oxidoreductase subunit alpha: korA (Pdca_59720); 2-oxoglutarate/2-oxoacid ferredoxin oxidoreductase subunit beta: korB (Pdca_59730).
Oxaloacetate <=> Phosphoenolpyruvate. GTP + Oxaloacetate <=> GDP + Phosphoenolpyruvate + CO2 (R00431, EC 4.1.1.32). Catalysed by phosphoenolpyruvate carboxykinase (GTP): pckG (Pdca_67540).
Oxaloacetate <=> Phosphoenolpyruvate. ITP + Oxaloacetate <=> IDP + Phosphoenolpyruvate + CO2 (R00726, EC 4.1.1.32). Catalysed by phosphoenolpyruvate carboxykinase (GTP): pckG.
4-Coumarate <=> 4-Hydroxystyrene. 4-Coumarate <=> 4-Hydroxystyrene + CO2 (R02952, EC 4.1.1.102). Catalysed by flavin prenyltransferase: ubiX.
Feruloyl-CoA <=> 4-Hydroxy-3-methoxyphenyl-beta-hydroxypropanoyl-CoA. Feruloyl-CoA + H2O <=> 4-Hydroxy-3-methoxyphenyl-beta-hydroxypropanoyl-CoA (R05772, EC 4.1.2.61). Catalysed by feruloyl-CoA hydratase/lyase: Pdca_42230.
4-Hydroxy-3-methoxyphenyl-beta-hydroxypropanoyl-CoA <=> 4-Hydroxy-3-methoxy-benzaldehyde. 4-Hydroxy-3-methoxyphenyl-beta-hydroxypropanoyl-CoA <=> 4-Hydroxy-3-methoxy-benzaldehyde + Acetyl-CoA (R05773, EC 4.1.2.61). Catalysed by feruloyl-CoA hydratase/lyase: Pdca_42230.
Sinapyl alcohol <=> Syringyl lignin (R03919, EC 1.11.1.21). Catalysed by catalase-peroxidase: katG (Pdca_55730).
3,4-Dihydroxy-L-phenylalanine <=> Dopamine. 3,4-Dihydroxy-L-phenylalanine <=> Dopamine + CO2 (R02080, EC 4.1.1.28). Catalysed by aromatic-L-amino-acid/L-tryptophan decarboxylase: Pdca_29360, Pdca_29860.
Dopamine <=> 3,4-Dihydroxyphenylacetaldehyde. Dopamine + H2O + Oxygen <=> 3,4-Dihydroxyphenylacetaldehyde + Ammonia + Hydrogen peroxide (R04300, EC 1.4.3.21). Catalysed by primary-amine oxidase: tynA (Pdca_26670).
L-Tyrosine <=> 3-(4-Hydroxyphenyl)pyruvate. L-Tyrosine + 2-Oxoglutarate <=> 3-(4-Hydroxyphenyl)pyruvate + L-Glutamate (R00734, EC 2.6.1.9). Catalysed by histidinol-phosphate aminotransferase: hisC_1, hisC_2, hisC_3.
L-Tyrosine <=> Tyramine. L-Tyrosine <=> Tyramine + CO2 (R00736, EC 4.1.1.28). Catalysed by aromatic-L-amino-acid/L-tryptophan decarboxylase: Pdca_29360, Pdca_29860.
Coniferyl alcohol <=> Guaiacyl lignin (R02596, EC 1.11.1.21). Catalysed by catalase-peroxidase: katG.
4-Coumaryl alcohol <=> p-Hydroxyphenyl lignin (R04007, EC 1.11.1.21). Catalysed by catalase-peroxidase: katG.
all-trans-Neurosporene <=> beta-Zeacarotene (R04801, EC 5.5.1.19). Catalysed by lycopene beta-cyclase: Pdca_32160.
Isopentenyl diphosphate + Geranyl diphosphate <=> 2-cis,6-trans-Farnesyl diphosphate. Geranyl diphosphate + Isopentenyl diphosphate <=> 2-cis,6-trans-Farnesyl diphosphate + Diphosphate (R08528, EC 2.5.1.68). Catalysed by short-chain Z-isoprenyl diphosphate synthase: uppS_1 (Pdca_10570).
Dimethylallyl diphosphate <=> tRNA containing 6-isopentenyladenosine. Dimethylallyl diphosphate + tRNA adenine <=> Diphosphate + tRNA containing 6-isopentenyladenosine (R01122, EC 2.5.1.75). Catalysed by tRNA dimethylallyltransferase: miaA (Pdca_20380).
Dimethylallyl diphosphate <=> 1-Hydroxy-2-methyl-2-butenyl 4-diphosphate. Dimethylallyl diphosphate + 2 Oxidized ferredoxin + H2O <=> 1-Hydroxy-2-methyl-2-butenyl 4-diphosphate + 2 Reduced ferredoxin + 2 H+ (R08210, EC 1.17.7.4). Catalysed by 4-hydroxy-3-methylbut-2-en-1-yl diphosphate reductase: ispH.
Menaquinone <=> Menaquinol. Menaquinone + H+ + NADH <=> Menaquinol + NAD+ (R02964, EC 1.6.5.2). Catalysed by NAD(P)H dehydrogenase (quinone): Pdca_38110; NAD(P)H dehydrogenase (quinone): wrbA_1 (Pdca_63450), wrbA_2 (Pdca_66730).
Phenazine-1-carboxylate <=> 1-Hydroxyphenazine. Phenazine-1-carboxylate + NADH + Oxygen + H+ <=> 1-Hydroxyphenazine + NAD+ + CO2 + H2O (R11578, EC 1.14.13.218). Catalysed by 5-methylphenazine-1-carboxylate 1-monooxygenase: Pdca_23520.
Isochorismate <=> (2S,3S)-2,3-Dihydro-2,3-dihydroxybenzoate. Isochorismate + H2O <=> (2S,3S)-2,3-Dihydro-2,3-dihydroxybenzoate + Pyruvate (R03037, EC 3.3.2.1). Catalysed by bifunctional isochorismate lyase / aryl carrier protein: Pdca_23640.
(2S,3S)-2,3-Dihydro-2,3-dihydroxybenzoate <=> 2,3-Dihydroxybenzoate. (2S,3S)-2,3-Dihydro-2,3-dihydroxybenzoate + NAD+ <=> 2,3-Dihydroxybenzoate + NADH + H+ (R01505, EC 1.3.1.28). Catalysed by 2,3-dihydro-2,3-dihydroxybenzoate dehydrogenase: Pdca_61920.
2,3-Dihydroxybenzoate <=> Enterochelin. 6 ATP + 3 2,3-Dihydroxybenzoate + 3 L-Serine <=> Enterochelin + 6 AMP + 6 Diphosphate (R07644, EC 6.3.2.14). Catalysed by bifunctional isochorismate lyase / aryl carrier protein: Pdca_23640; 2,3-dihydroxybenzoate---[aryl-carrier protein] ligase: dhbE_1 (Pdca_37510), dhbE_2 (Pdca_45210), entE (Pdca_61910).
Isochorismate <=> Salicylate. Isochorismate <=> Salicylate + Pyruvate (R06602, EC 4.2.99.21). Catalysed by isochorismate pyruvate lyase: Pdca_34110.
Phylloquinol <=> Phylloquinone. Phylloquinone + NADH + H+ <=> Phylloquinol + NAD+ (R03816, EC 1.6.5.2). Catalysed by NAD(P)H dehydrogenase (quinone): Pdca_38110; NAD(P)H dehydrogenase (quinone): wrbA_1, wrbA_2.
Diacetyl <=> (S)-Acetoin. Diacetyl + NADH + H+ <=> (S)-Acetoin + NAD+ (R09078, EC 1.1.1.304). Catalysed by meso-butanediol dehydrogenase / (S,S)-butanediol dehydrogenase / diacetyl reductase: Pdca_34070.
L-Valine <=> 3-Methyl-2-oxobutanoic acid. L-Valine + H2O + NAD+ <=> 3-Methyl-2-oxobutanoic acid + Ammonia + NADH + H+ (R01434, EC 1.4.1.9). Catalysed by leucine dehydrogenase: Pdca_36130.
L-Isoleucine <=> (S)-3-Methyl-2-oxopentanoic acid. L-Isoleucine + NAD+ + H2O <=> (S)-3-Methyl-2-oxopentanoic acid + Ammonia + NADH + H+ (R02196, EC 1.4.1.9). Catalysed by leucine dehydrogenase: Pdca_36130.
2-Oxoglutarate <=> Succinyl-CoA. 2 Reduced ferredoxin + Succinyl-CoA + CO2 + 2 H+ <=> 2 Oxidized ferredoxin + 2-Oxoglutarate + CoA (R01197, EC 1.2.7.11, 1.2.7.3). Catalysed by 2-oxoglutarate/2-oxoacid ferredoxin oxidoreductase subunit alpha: korA; 2-oxoglutarate/2-oxoacid ferredoxin oxidoreductase subunit beta: korB.
2-Oxoglutarate <=> Succinyl-CoA. 2-Oxoglutarate + CoA + NAD+ <=> Succinyl-CoA + CO2 + NADH + H+ (R08549, EC 1.2.1.105). Catalysed by dihydrolipoyl dehydrogenase: pdhD_1, lpdA; multifunctional 2-oxoglutarate metabolism enzyme: kgd (Pdca_55800).
L-Glutamate <=> 2-Oxoglutarate. 2 L-Glutamate + NADP+ <=> L-Glutamine + 2-Oxoglutarate + NADPH + H+ (R00114, EC 1.4.1.13). Catalysed by glutamate synthase (NADPH) large chain: gltB_1 (Pdca_48620), gltB_2 (Pdca_51950); glutamate synthase (NADPH) small chain: gltD (Pdca_48630).
L-Glutamate <=> L-Glutamyl 5-phosphate. ATP + L-Glutamate <=> ADP + L-Glutamyl 5-phosphate (R00239, EC 2.7.2.11). Catalysed by glutamate 5-kinase: proB (Pdca_48220).
L-Glutamate <=> N-Acetyl-L-glutamate. Acetyl-CoA + L-Glutamate <=> CoA + N-Acetyl-L-glutamate (R00259, EC 2.3.1.1). Catalysed by amino-acid N-acetyltransferase: Pdca_19900; glutamate N-acetyltransferase / amino-acid N-acetyltransferase: argJ (Pdca_40810); N-acetylglutamate synthase: Pdca_11250.
N-Acetyl-L-glutamate <=> N-Acetyl-L-glutamate 5-phosphate. ATP + N-Acetyl-L-glutamate <=> ADP + N-Acetyl-L-glutamate 5-phosphate (R02649, EC 2.7.2.8). Catalysed by acetylglutamate kinase: argB (Pdca_40800).
L-Glutamate + L-Aspartate 4-semialdehyde <=> 2-Oxoglutarate + L-2,4-Diaminobutanoate (R06977, EC 2.6.1.76). Catalysed by diaminobutyrate-2-oxoglutarate transaminase: ectB (Pdca_62820).
Uroporphyrinogen I <=> Coproporphyrinogen I. Uroporphyrinogen I <=> Coproporphyrinogen I + 4 CO2 (R04972, EC 4.1.1.37). Catalysed by uroporphyrinogen decarboxylase: hemE.
Coproporphyrinogen III <=> Coproporphyrin III. Coproporphyrinogen III + 3 Oxygen <=> Coproporphyrin III + 3 Hydrogen peroxide (R04178, EC 1.3.3.15). Catalysed by protoporphyrinogen/coproporphyrinogen III oxidase: hemY.
Protoporphyrin <=> Magnesium protoporphyrin. ATP + Protoporphyrin + Magnesium cation + H2O <=> ADP + Orthophosphate + Magnesium protoporphyrin + 2 H+ (R03877, EC 6.6.1.1). Catalysed by magnesium chelatase subunit D: Pdca_14000, Pdca_43740; magnesium chelatase subunit I: chlI (Pdca_33250).
Heme <=> Heme O. Heme + H2O + trans,trans-Farnesyl diphosphate <=> Heme O + Diphosphate (R07411, EC 2.5.1.141). Catalysed by heme o synthase: cyoE (Pdca_31920).
Heme O <=> Heme A. Heme O + H2O + 2 Acceptor <=> Heme A + 2 Reduced acceptor (R07412, EC 1.17.99.9). Catalysed by heme a synthase: Pdca_32010.
Heme <=> Biliverdin. Heme + 6 Reduced ferredoxin + 3 Oxygen + 6 H+ <=> Biliverdin + Fe2+ + CO + 6 Oxidized ferredoxin + 3 H2O (R11579, EC 1.14.15.20). Catalysed by heme oxygenase (biliverdin-producing, ferredoxin): Pdca_26610.
3-Phospho-D-glycerate <=> 3-Phospho-D-glyceroyl phosphate. ATP + 3-Phospho-D-glycerate <=> ADP + 3-Phospho-D-glyceroyl phosphate (R01512, EC 2.7.2.3). Catalysed by phosphoglycerate kinase: pgk_1 (Pdca_16060), pgk_2 (Pdca_31740).
3-Phospho-D-glycerate <=> 3-Phosphonooxypyruvate. 3-Phospho-D-glycerate + NAD+ <=> 3-Phosphonooxypyruvate + NADH + H+ (R01513, EC 1.1.1.95). Catalysed by D-3-phosphoglycerate dehydrogenase / 2-oxoglutarate reductase: serA_1 (Pdca_34220), serA_2 (Pdca_53480).
L-Serine <=> Pyruvate. L-Serine <=> Pyruvate + Ammonia (R00220, EC 4.3.1.17, 4.3.1.19). Catalysed by L-serine dehydratase: sdaA (Pdca_14120); threonine dehydratase: ilvA_1 (Pdca_10500), Pdca_17070, ilvA_2 (Pdca_56510).
L-Serine <=> O-Phospho-L-serine. O-Phospho-L-serine + H2O <=> L-Serine + Orthophosphate (R00582, EC 3.1.3.3). Catalysed by phosphoserine phosphatase: Pdca_09540, serB_1 (Pdca_14040), Pdca_20150, Pdca_20870.
O-Phospho-L-serine <=> 3-Phosphonooxypyruvate. O-Phospho-L-serine + 2-Oxoglutarate <=> 3-Phosphonooxypyruvate + L-Glutamate (R04173, EC 2.6.1.52). Catalysed by phosphoserine aminotransferase: serC (Pdca_07310).
L-Serine <=> L-Cysteine. L-Serine + Hydrogen sulfide <=> L-Cysteine + H2O (R00891, EC 4.2.1.22). Catalysed by cystathionine beta-synthase: Pdca_10470.
L-Serine <=> L-Cystathionine. L-Serine + L-Homocysteine <=> L-Cystathionine + H2O (R01290, EC 4.2.1.22). Catalysed by cystathionine beta-synthase: Pdca_10470.
L-Cystathionine <=> L-Cysteine. L-Cystathionine + H2O <=> L-Cysteine + Ammonia + 2-Oxobutanoate (R01001, EC 4.4.1.1). Catalysed by cystathionine gamma-lyase: Pdca_53270.
L-Cystathionine <=> L-Homocysteine. L-Cystathionine + H2O <=> L-Homocysteine + Ammonia + Pyruvate (R01286, EC 4.4.1.13). Catalysed by cysteine-S-conjugate beta-lyase: Pdca_57100.
L-Homocysteine <=> L-Methionine. 5-Methyltetrahydrofolate + L-Homocysteine <=> Tetrahydrofolate + L-Methionine (R00946, EC 2.1.1.13). Catalysed by 5-methyltetrahydrofolate--homocysteine methyltransferase: metH (Pdca_33370); methionine synthase / methylenetetrahydrofolate reductase (NADH): metF-2 (Pdca_65210).
2-(2'-Methylthio)ethylmalic acid <=> 3-(2'-Methylthio)ethylmalic acid (R08620, EC 4.2.1.170). Catalysed by 3-isopropylmalate/(R)-2-methylmalate dehydratase large subunit: leuC.
2-Oxo-5-methylthiopentanoic acid <=> Homomethionine. 2-Oxo-5-methylthiopentanoic acid + L-Amino acid <=> Homomethionine + 2-Oxo acid (R08622, EC 2.6.1.-). Catalysed by branched-chain amino acid aminotransferase: Pdca_24680.
L-Homocysteine <=> L-Methionine. 5-Methyltetrahydropteroyltri-L-glutamate + L-Homocysteine <=> Tetrahydropteroyltri-L-glutamate + L-Methionine (R04405, EC 2.1.1.14). Catalysed by 5-methyltetrahydropteroyltriglutamate--homocysteine methyltransferase: metE_2 (Pdca_45780), Pdca_49070, metE_3 (Pdca_62030), Pdca_65160, Pdca_65530.
D-Glycerate <=> 2-Phospho-D-glycerate. D-Glycerate + ATP <=> 2-Phospho-D-glycerate + ADP (R08572, EC 2.7.1.165). Catalysed by glycerate 2-kinase: Pdca_24720.
2-Phospho-D-glycerate <=> Phosphoenolpyruvate. 2-Phospho-D-glycerate <=> Phosphoenolpyruvate + H2O (R00658, EC 4.2.1.11). Catalysed by enolase 1/2/3: eno (Pdca_10030).
2-Phospho-D-glycerate <=> 3-Phospho-D-glycerate (R01518, EC 5.4.2.11). Catalysed by 2,3-bisphosphoglycerate-dependent phosphoglycerate mutase: gpm_2 (Pdca_60760); 2,3-bisphosphoglycerate-dependent phosphoglycerate mutase: Pdca_41900.
Ammonia <=> Carbamoyl phosphate. ATP + Ammonia + HCO3- <=> ADP + Carbamoyl phosphate + H2O (R00150, EC 2.7.2.2). Catalysed by carbamate kinase: Pdca_02960, Pdca_54690.
Ammonia <=> L-Glutamine. L-Glutamine + H2O <=> L-Glutamate + Ammonia (R00256, EC 3.5.1.2, 6.3.5.5). Catalysed by glutaminase: glsA (Pdca_21130), Pdca_33730, Pdca_33740; carbamoyl-phosphate synthase large subunit: carB, Pdca_53080; carbamoyl-phosphate synthase small subunit: Pdca_31470; phosphoribosylformylglycinamidine synthase subunit PurQ / glutaminase: purQ (Pdca_04980).
L-Proline <=> (S)-1-Pyrroline-5-carboxylate. L-Proline + NAD+ <=> (S)-1-Pyrroline-5-carboxylate + NADH + H+ (R01248, EC 1.5.1.2). Catalysed by pyrroline-5-carboxylate reductase: proC (Pdca_60690).
L-Proline <=> (S)-1-Pyrroline-5-carboxylate. L-Proline + NADP+ <=> (S)-1-Pyrroline-5-carboxylate + NADPH + H+ (R01251, EC 1.5.1.2). Catalysed by pyrroline-5-carboxylate reductase: proC.
L-Proline <=> (S)-1-Pyrroline-5-carboxylate. L-Proline + Quinone <=> (S)-1-Pyrroline-5-carboxylate + Hydroquinone (R01253, EC 1.5.5.2). Catalysed by RHH-type transcriptional regulator, proline utilization regulon repressor / proline dehydrogenase / delta 1-pyrroline-5-carboxylate dehydrogenase: Pdca_25460.
ATP + Glycerol <=> ADP + sn-Glycerol 3-phosphate (R00847, EC 2.7.1.30). Catalysed by glycerol kinase: glpK_1 (Pdca_17120), glpK_2 (Pdca_17150).
Links sn-Glycerol 3-phosphate and Glycerol. sn-Glycerol 3-phosphate + H2O <=> Glycerol + Orthophosphate (R00841, EC 3.1.3.21). Catalysed by glycerol-1-phosphatase: Pdca_16110, Pdca_40700.
Links 1-Acylglycerol and Glycerol. 1-Acylglycerol + H2O <=> Glycerol + Fatty acid (R01351, EC 3.1.1.23). Catalysed by acylglycerol lipase: Pdca_06470.
Links D-Glyceraldehyde and D-Glycerate. D-Glyceraldehyde + NAD+ + H2O <=> D-Glycerate + NADH + H+ (R01752, EC 1.2.1.3). Catalysed by aldehyde dehydrogenase (NAD+): Pdca_05910, Pdca_20790, Pdca_29420, Pdca_37900, Pdca_38390, Pdca_39800, Pdca_47800, Pdca_50910, Pdca_50970, Pdca_52740.
CDP-diacylglycerol <=> Phosphatidylserine. CDP-diacylglycerol + L-Serine <=> CMP + Phosphatidylserine (R01800, EC 2.7.8.8). Catalysed by CDP-diacylglycerol---serine O-phosphatidyltransferase: Pdca_62400.
Phosphatidylserine <=> Phosphatidylethanolamine. Phosphatidylserine <=> Phosphatidylethanolamine + CO2 (R02055, EC 4.1.1.65). Catalysed by phosphatidylserine decarboxylase: psd (Pdca_62410).
Phosphatidate <=> CDP-diacylglycerol. CTP + Phosphatidate <=> Diphosphate + CDP-diacylglycerol (R01799, EC 2.7.7.41). Catalysed by phosphatidate cytidylyltransferase: Pdca_18950.
Phosphatidate <=> 1-Acyl-sn-glycerol 3-phosphate. Phosphatidate + CoA <=> 1-Acyl-sn-glycerol 3-phosphate + Acyl-CoA (R02241, EC 2.3.1.51). Catalysed by 1-acyl-sn-glycerol-3-phosphate acyltransferase: plsC_1 (Pdca_40440), plsC_2 (Pdca_43270), plsC_3 (Pdca_53290), plsC_4 (Pdca_66060).
Links Triacylglycerol and 1,2-Diacyl-sn-glycerol. Triacylglycerol + CoA <=> 1,2-Diacyl-sn-glycerol + Acyl-CoA (R02251, EC 2.3.1.20). Catalysed by wax synthase / diacylglycerol O-acyltransferase: Pdca_44540, Pdca_56120.
Phosphatidylethanolamine <=> Phosphatidyl-N-methylethanolamine. S-Adenosyl-L-methionine + Phosphatidylethanolamine <=> S-Adenosyl-L-homocysteine + Phosphatidyl-N-methylethanolamine (R02056, EC 2.1.1.17). Catalysed by phosphatidylethanolamine/phosphatidyl-N-methylethanolamine N-methyltransferase: Pdca_17270, Pdca_19560, Pdca_26900.

The pathway described above: Biosynthesis of secondary metabolites - Pseudonocardia autotrophica
KEGG pathway paut01110
